A KEGG organism pathway
Organism: Azotobacter chroococcum (Prokaryotes > Bacteria > other Gammaproteobacteria > Azotobacter) (part 3 of 9)
Projected from a reference pathway through KEGG orthologs, so not all of it need apply to this organism.

## Reaction sequence 17
7) 2-Methoxy-6-all-trans-polyprenyl-1,4-benzoquinol <=> 5-Methoxy-2-methyl-3-(all-trans-polyprenyl)benzene-1,4-diol. S-Adenosyl-L-methionine + 2-Methoxy-6-all-trans-polyprenyl-1,4-benzoquinol <=> S-Adenosyl-L-homocysteine + 5-Methoxy-2-methyl-3-(all-trans-polyprenyl)benzene-1,4-diol (R09737, EC 2.1.1.201). Catalysed by demethylmenaquinone methyltransferase / 2-methoxy-6-polyprenyl-1,4-benzoquinol methylase: ubiE (Achr_6480).
8) 5-Methoxy-2-methyl-3-(all-trans-polyprenyl)benzene-1,4-diol <=> 3-Demethylubiquinol. 5-Methoxy-2-methyl-3-(all-trans-polyprenyl)benzene-1,4-diol + Reduced acceptor + Oxygen <=> 3-Demethylubiquinol + Acceptor + H2O (R12067, EC 1.14.99.60). Catalysed by 3-demethoxyubiquinol 3-hydroxylase: coq7 (Achr_5440).
9) 3-Demethylubiquinol <=> Ubiquinol. S-Adenosyl-L-methionine + 3-Demethylubiquinol <=> S-Adenosyl-L-homocysteine + Ubiquinol (R12657, EC 2.1.1.64). Catalysed by 2-polyprenyl-6-hydroxyphenyl methylase / 3-demethylubiquinone-9 3-methyltransferase: ubiG.

## Reaction sequence 18
1) D-Glyceraldehyde 3-phosphate + Pyruvate <=> 1-Deoxy-D-xylulose 5-phosphate. Pyruvate + D-Glyceraldehyde 3-phosphate <=> 1-Deoxy-D-xylulose 5-phosphate + CO2 (R05636, EC 2.2.1.7). Catalysed by 1-deoxy-D-xylulose-5-phosphate synthase: dxs-1 (Achr_33340).
2) 1-Deoxy-D-xylulose 5-phosphate <=> 2-C-Methyl-D-erythritol 4-phosphate. 2-C-Methyl-D-erythritol 4-phosphate + NADP+ <=> 1-Deoxy-D-xylulose 5-phosphate + NADPH + H+ (R05688, EC 1.1.1.267). Catalysed by 1-deoxy-D-xylulose-5-phosphate reductoisomerase: dxr (Achr_11440).
3) 2-C-Methyl-D-erythritol 4-phosphate <=> 4-(Cytidine 5'-diphospho)-2-C-methyl-D-erythritol. 2-C-Methyl-D-erythritol 4-phosphate + CTP <=> 4-(Cytidine 5'-diphospho)-2-C-methyl-D-erythritol + Diphosphate (R05633, EC 2.7.7.60). Catalysed by 2-C-methyl-D-erythritol 4-phosphate cytidylyltransferase: ispD (Achr_11600).
4) 4-(Cytidine 5'-diphospho)-2-C-methyl-D-erythritol <=> 2-Phospho-4-(cytidine 5'-diphospho)-2-C-methyl-D-erythritol. 4-(Cytidine 5'-diphospho)-2-C-methyl-D-erythritol + ATP <=> 2-Phospho-4-(cytidine 5'-diphospho)-2-C-methyl-D-erythritol + ADP (R05634, EC 2.7.1.148). Catalysed by 4-diphosphocytidyl-2-C-methyl-D-erythritol kinase: ipk (Achr_8970).
5) 2-Phospho-4-(cytidine 5'-diphospho)-2-C-methyl-D-erythritol <=> 2-C-Methyl-D-erythritol 2,4-cyclodiphosphate. 2-Phospho-4-(cytidine 5'-diphospho)-2-C-methyl-D-erythritol <=> 2-C-Methyl-D-erythritol 2,4-cyclodiphosphate + CMP (R05637, EC 4.6.1.12). Catalysed by 2-C-methyl-D-erythritol 2,4-cyclodiphosphate synthase: ispF (Achr_11630).
6) 2-C-Methyl-D-erythritol 2,4-cyclodiphosphate <=> 1-Hydroxy-2-methyl-2-butenyl 4-diphosphate. 2-C-Methyl-D-erythritol 2,4-cyclodiphosphate + 2 Reduced ferredoxin <=> 1-Hydroxy-2-methyl-2-butenyl 4-diphosphate + H2O + 2 Oxidized ferredoxin (R08689, EC 1.17.7.1). Catalysed by (E)-4-hydroxy-3-methylbut-2-enyl-diphosphate synthase: ispG (Achr_10160). Alternatively: 1-Hydroxy-2-methyl-2-butenyl 4-diphosphate + H2O + Oxidized flavodoxin <=> 2-C-Methyl-D-erythritol 2,4-cyclodiphosphate + Reduced flavodoxin (R10859, EC 1.17.7.3). Catalysed by (E)-4-hydroxy-3-methylbut-2-enyl-diphosphate synthase: ispG.
7) 1-Hydroxy-2-methyl-2-butenyl 4-diphosphate <=> Isopentenyl diphosphate. 1-Hydroxy-2-methyl-2-butenyl 4-diphosphate + 2 Reduced ferredoxin + 2 H+ <=> Isopentenyl diphosphate + 2 Oxidized ferredoxin + H2O (R05884, EC 1.17.7.4). Catalysed by 4-hydroxy-3-methylbut-2-en-1-yl diphosphate reductase: ispH (Achr_9720).
8) Isopentenyl diphosphate <=> Dimethylallyl diphosphate (R01123, EC 5.3.3.2). Catalysed by isopentenyl-diphosphate Delta-isomerase: Achr_15300.

## Reaction sequence 19
1) Oxaloacetate + Propanoyl-CoA <=> 2-Methylcitrate. 2-Methylcitrate + CoA <=> Propanoyl-CoA + Oxaloacetate + H2O (R00931, EC 2.3.3.5). Catalysed by 2-methylcitrate synthase: prpC.
2) 2-Methylcitrate <=> 2-Methyl-trans-aconitate. 2-Methylcitrate <=> 2-Methyl-trans-aconitate + H2O (R11263, EC 4.2.1.117). Catalysed by 2-methylcitrate dehydratase (2-methyl-trans-aconitate forming): acnD (Achr_23310).
3) 2-Methyl-trans-aconitate <=> (Z)-But-2-ene-1,2,3-tricarboxylate (R11264, EC 5.3.3.-). Catalysed by 2-methylaconitate isomerase: prpF (Achr_23300).
4) (Z)-But-2-ene-1,2,3-tricarboxylate <=> (2S,3R)-3-Hydroxybutane-1,2,3-tricarboxylate. (2S,3R)-3-Hydroxybutane-1,2,3-tricarboxylate <=> (Z)-But-2-ene-1,2,3-tricarboxylate + H2O (R04425, EC 4.2.1.99). Catalysed by aconitate hydratase 2 / 2-methylisocitrate dehydratase: acnB; aconitate hydratase A / 2-methylisocitrate dehydratase: acnA.
5) (2S,3R)-3-Hydroxybutane-1,2,3-tricarboxylate <=> Succinate. (2S,3R)-3-Hydroxybutane-1,2,3-tricarboxylate <=> Pyruvate + Succinate (R00409, EC 4.1.3.30). Catalysed by isocitrate/methylisocitrate lyase: Achr_19360; methylisocitrate lyase: prpB (Achr_23330).
6) Succinate <=> Fumarate. Reaction R02164 (sdhA, sdhB, sdhC, sdhD), as in step 8 of reaction sequence 3.
7) Fumarate <=> (S)-Malate. Reaction R01082 (fumB, fumC2), as in step 9 of reaction sequence 3.
8) (S)-Malate <=> Oxaloacetate. Reaction R00342 (mdh), as in step 10 of reaction sequence 3. Alternatively: Reaction R00361 (mqo, mqo2), as in step 10 of reaction sequence 3.

## Reaction sequence 20
1) ADP <=> dADP. dADP + Thioredoxin disulfide + H2O <=> Thioredoxin + ADP (R02017, EC 1.17.4.1). Catalysed by ribonucleoside-diphosphate reductase alpha chain: nrdA (Achr_15980), Achr_570; ribonucleoside-diphosphate reductase beta chain: nrdB (Achr_15970).
2) dADP <=> dATP. ATP + dADP <=> ADP + dATP (R01137, EC 2.7.4.6). Catalysed by nucleoside-diphosphate kinase: ndk (Achr_10120).
3) New starting compound: GDP <=> dGDP. dGDP + Thioredoxin disulfide + H2O <=> GDP + Thioredoxin (R02019, EC 1.17.4.1). Catalysed by ribonucleoside-diphosphate reductase alpha chain: nrdA, Achr_570; ribonucleoside-diphosphate reductase beta chain: nrdB.
4) dGDP <=> dGTP. ATP + dGDP <=> ADP + dGTP (R01857, EC 2.7.4.6). Catalysed by nucleoside-diphosphate kinase: ndk.
5) New starting compound: CDP <=> dCDP. dCDP + Thioredoxin disulfide + H2O <=> Thioredoxin + CDP (R02024, EC 1.17.4.1). Catalysed by ribonucleoside-diphosphate reductase alpha chain: nrdA, Achr_570; ribonucleoside-diphosphate reductase beta chain: nrdB.
6) dCDP <=> dCTP. ATP + dCDP <=> ADP + dCTP (R02326, EC 2.7.4.6). Catalysed by nucleoside-diphosphate kinase: ndk.
7) New starting compound: UDP <=> dUDP. dUDP + Thioredoxin disulfide + H2O <=> Thioredoxin + UDP (R02018, EC 1.17.4.1). Catalysed by ribonucleoside-diphosphate reductase alpha chain: nrdA, Achr_570; ribonucleoside-diphosphate reductase beta chain: nrdB.
8) dUDP <=> dUTP. ATP + dUDP <=> ADP + dUTP (R02331, EC 2.7.4.6). Catalysed by nucleoside-diphosphate kinase: ndk.

## Reaction sequence 21
1) Oxaloacetate <=> Phosphoenolpyruvate. ATP + Oxaloacetate <=> ADP + Phosphoenolpyruvate + CO2 (R00341, EC 4.1.1.49). Catalysed by phosphoenolpyruvate carboxykinase (ATP): pckA (Achr_35610).
2) Phosphoenolpyruvate <=> 2-Phospho-D-glycerate. Reaction R00658 (eno, Achr_22290), as in step 9 of reaction sequence 9.
3) 2-Phospho-D-glycerate <=> 3-Phospho-D-glycerate. Reaction R01518 (pgm-2, pgm-1), as in step 8 of reaction sequence 9.
4) 3-Phospho-D-glycerate <=> 3-Phospho-D-glyceroyl phosphate. Reaction R01512 (pgk), as in step 7 of reaction sequence 9.
5) 3-Phospho-D-glyceroyl phosphate <=> D-Glyceraldehyde 3-phosphate. Reaction R01061 (gapB), as in step 6 of reaction sequence 9.
6) D-Glyceraldehyde 3-phosphate <=> Glycerone phosphate. Reaction R01015 (tpiA-3), as in step 5 of reaction sequence 9.
7) Glycerone phosphate + D-Glyceraldehyde 3-phosphate <=> D-Fructose 1,6-bisphosphate. Reaction R01068 (fba), as in step 4 of reaction sequence 9.
8) D-Fructose 1,6-bisphosphate <=> D-Fructose 6-phosphate. D-Fructose 1,6-bisphosphate + H2O <=> D-Fructose 6-phosphate + Orthophosphate (R00762, EC 3.1.3.11). Catalysed by fructose-1,6-bisphosphatase I: fbp (Achr_6260).

## Reaction sequence 22
1) Benzoate <=> (1R,6S)-1,6-Dihydroxycyclohexa-2,4-diene-1-carboxylate. Benzoate + NADH + H+ + Oxygen <=> (1R,6S)-1,6-Dihydroxycyclohexa-2,4-diene-1-carboxylate + NAD+ (R05621, EC 1.14.12.10). Catalysed by benzoate/toluate 1,2-dioxygenase subunit alpha: benA (Achr_32840); benzoate/toluate 1,2-dioxygenase subunit beta: benB (Achr_32830); benzoate/toluate 1,2-dioxygenase reductase component: benC (Achr_32820).
2) (1R,6S)-1,6-Dihydroxycyclohexa-2,4-diene-1-carboxylate <=> Catechol. (1R,6S)-1,6-Dihydroxycyclohexa-2,4-diene-1-carboxylate + NAD+ <=> Catechol + NADH + CO2 + H+ (R00813, EC 1.3.1.25). Catalysed by dihydroxycyclohexadiene carboxylate dehydrogenase: benD (Achr_32810).
3) New starting compound: Toluate <=> cis-1,2-Dihydroxy-4-methylcyclohexa-3,5-diene-1-carboxylate. Toluate + Oxygen + NADH + H+ <=> cis-1,2-Dihydroxy-4-methylcyclohexa-3,5-diene-1-carboxylate + NAD+ (R05290, EC 1.14.12.-). Catalysed by benzoate/toluate 1,2-dioxygenase subunit alpha: benA; benzoate/toluate 1,2-dioxygenase subunit beta: benB; benzoate/toluate 1,2-dioxygenase reductase component: benC.
4) cis-1,2-Dihydroxy-4-methylcyclohexa-3,5-diene-1-carboxylate <=> 4-Methylcatechol. cis-1,2-Dihydroxy-4-methylcyclohexa-3,5-diene-1-carboxylate + NAD+ <=> 4-Methylcatechol + CO2 + NADH + H+ (R05292, EC 1.3.1.67). Catalysed by dihydroxycyclohexadiene carboxylate dehydrogenase: benD.
5) New starting compound: o-Toluate <=> 1,2-Dihydroxy-6-methylcyclohexa-3,5-dienecarboxylate. o-Toluate + Oxygen + NADH + H+ <=> 1,2-Dihydroxy-6-methylcyclohexa-3,5-dienecarboxylate + NAD+ (R05428, EC 1.14.12.-). Catalysed by benzoate/toluate 1,2-dioxygenase subunit alpha: benA; benzoate/toluate 1,2-dioxygenase subunit beta: benB; benzoate/toluate 1,2-dioxygenase reductase component: benC.
6) 1,2-Dihydroxy-6-methylcyclohexa-3,5-dienecarboxylate <=> 2,3-Dihydroxytoluene. 1,2-Dihydroxy-6-methylcyclohexa-3,5-dienecarboxylate + NAD+ <=> 2,3-Dihydroxytoluene + NADH + CO2 + H+ (R05314, EC 1.3.1.68). Catalysed by dihydroxycyclohexadiene carboxylate dehydrogenase: benD.
7) New starting compound: m-Methylbenzoate <=> 1,6-Dihydroxy-5-methylcyclohexa-2,4-dienecarboxylate. m-Methylbenzoate + NADH + Oxygen + H+ <=> 1,6-Dihydroxy-5-methylcyclohexa-2,4-dienecarboxylate + NAD+ (R05665, EC 1.14.12.-). Catalysed by benzoate/toluate 1,2-dioxygenase subunit alpha: benA; benzoate/toluate 1,2-dioxygenase subunit beta: benB; benzoate/toluate 1,2-dioxygenase reductase component: benC.
8) 1,6-Dihydroxy-5-methylcyclohexa-2,4-dienecarboxylate <=> 2,3-Dihydroxytoluene. 1,6-Dihydroxy-5-methylcyclohexa-2,4-dienecarboxylate + NAD+ <=> 2,3-Dihydroxytoluene + CO2 + NADH + H+ (R05309, EC 1.3.1.-). Catalysed by dihydroxycyclohexadiene carboxylate dehydrogenase: benD.

## Reaction sequence 23
1) L-Glutamyl-tRNA(Glu) <=> (S)-4-Amino-5-oxopentanoate. Reaction R04109 (hemA), as in step 2 of reaction sequence 8.
2) (S)-4-Amino-5-oxopentanoate <=> 5-Aminolevulinate. Reaction R02272 (hemL), as in step 3 of reaction sequence 8.
3) 5-Aminolevulinate <=> Porphobilinogen. Reaction R00036 (hemB), as in step 4 of reaction sequence 8.
4) Porphobilinogen <=> Hydroxymethylbilane. Reaction R00084 (hemC), as in step 5 of reaction sequence 8.
5) Hydroxymethylbilane <=> Uroporphyrinogen III. Reaction R03165 (hemD), as in step 6 of reaction sequence 8.
6) Uroporphyrinogen III <=> Precorrin 2. 2 S-Adenosyl-L-methionine + Uroporphyrinogen III <=> 2 S-Adenosyl-L-homocysteine + Precorrin 2 (R03194, EC 2.1.1.107). Catalysed by uroporphyrin-III C-methyltransferase / precorrin-2 dehydrogenase / sirohydrochlorin ferrochelatase: cobA (Achr_19570); uroporphyrin-III C-methyltransferase: nasH (Achr_23220); uroporphyrin-III C-methyltransferase: Achr_36930.
7) Precorrin 2 <=> Sirohydrochlorin. Precorrin 2 + NAD+ <=> Sirohydrochlorin + NADH + H+ (R03947, EC 1.3.1.76). Catalysed by uroporphyrin-III C-methyltransferase / precorrin-2 dehydrogenase / sirohydrochlorin ferrochelatase: cobA.
8) Sirohydrochlorin <=> Siroheme. Siroheme + 2 H+ <=> Fe2+ + Sirohydrochlorin (R02864, EC 4.99.1.4). Catalysed by uroporphyrin-III C-methyltransferase / precorrin-2 dehydrogenase / sirohydrochlorin ferrochelatase: cobA.

## Reaction sequence 24
1) GTP <=> Formamidopyrimidine nucleoside triphosphate. Reaction R00428 (folE, Achr_23570), as in step 1 of reaction sequence 4.
2) Formamidopyrimidine nucleoside triphosphate <=> 2,5-Diaminopyrimidine nucleoside triphosphate. Reaction R05046 (folE, Achr_23570), as in step 2 of reaction sequence 4.
3) 2,5-Diaminopyrimidine nucleoside triphosphate <=> 2,5-Diamino-6-(5'-triphosphoryl-3',4'-trihydroxy-2'-oxopentyl)-amino-4-oxopyrimidine. Reaction R05048 (folE, Achr_23570), as in step 3 of reaction sequence 4.
4) 2,5-Diamino-6-(5'-triphosphoryl-3',4'-trihydroxy-2'-oxopentyl)-amino-4-oxopyrimidine <=> 7,8-Dihydroneopterin 3'-triphosphate. Reaction R04639 (folE, Achr_23570), as in step 4 of reaction sequence 4.
5) 7,8-Dihydroneopterin 3'-triphosphate <=> 6-Carboxy-5,6,7,8-tetrahydropterin. 7,8-Dihydroneopterin 3'-triphosphate + H2O <=> 6-Carboxy-5,6,7,8-tetrahydropterin + Acetaldehyde + Triphosphate (R09959, EC 4.1.2.50). Catalysed by 6-pyruvoyltetrahydropterin/6-carboxytetrahydropterin synthase: Achr_19180.
6) 6-Carboxy-5,6,7,8-tetrahydropterin <=> 7-Carboxy-7-carbaguanine. 6-Carboxy-5,6,7,8-tetrahydropterin <=> 7-Carboxy-7-carbaguanine + Ammonia (R10002, EC 4.3.99.3). Catalysed by 7-carboxy-7-deazaguanine synthase: Achr_12990.
7) 7-Carboxy-7-carbaguanine <=> 7-Cyano-7-carbaguanine. 2 ATP + Ammonia + 7-Carboxy-7-carbaguanine <=> 2 AMP + 2 Diphosphate + 7-Cyano-7-carbaguanine (R09978, EC 6.3.4.20). Catalysed by 7-cyano-7-deazaguanine synthase: queC (Achr_13000).
8) 7-Cyano-7-carbaguanine <=> 7-Aminomethyl-7-carbaguanine. 7-Aminomethyl-7-carbaguanine + 2 NADP+ <=> 7-Cyano-7-carbaguanine + 2 NADPH + 2 H+ (R07605, EC 1.7.1.13). Catalysed by 7-cyano-7-deazaguanine reductase: queF (Achr_27220).

## Reaction sequence 25
1) Phosphoenolpyruvate + D-Erythrose 4-phosphate <=> 2-Dehydro-3-deoxy-D-arabino-heptonate 7-phosphate. Phosphoenolpyruvate + D-Erythrose 4-phosphate + H2O <=> 2-Dehydro-3-deoxy-D-arabino-heptonate 7-phosphate + Orthophosphate (R01826, EC 2.5.1.54). Catalysed by 3-deoxy-7-phosphoheptulonate synthase: aroF (Achr_16080), Achr_18800, aroG (Achr_23420), Achr_27500.
2) 2-Dehydro-3-deoxy-D-arabino-heptonate 7-phosphate <=> 3-Dehydroquinate. 2-Dehydro-3-deoxy-D-arabino-heptonate 7-phosphate <=> 3-Dehydroquinate + Orthophosphate (R03083, EC 4.2.3.4). Catalysed by 3-dehydroquinate synthase: aroB (Achr_6660).
3) 3-Dehydroquinate <=> 3-Dehydroshikimate. 3-Dehydroquinate <=> 3-Dehydroshikimate + H2O (R03084, EC 4.2.1.10). Catalysed by 3-dehydroquinate dehydratase II: aroQ2 (Achr_12160), aroQ (Achr_34290).
4) 3-Dehydroshikimate <=> Shikimate. Shikimate + NADP+ <=> 3-Dehydroshikimate + NADPH + H+ (R02413, EC 1.1.1.25). Catalysed by shikimate dehydrogenase: aroE (Achr_1020), Achr_25930.
5) Shikimate <=> Shikimate 3-phosphate. ATP + Shikimate <=> ADP + Shikimate 3-phosphate (R02412, EC 2.7.1.71). Catalysed by shikimate kinase: aroK (Achr_6650).
6) Shikimate 3-phosphate <=> 5-O-(1-Carboxyvinyl)-3-phosphoshikimate. Phosphoenolpyruvate + Shikimate 3-phosphate <=> Orthophosphate + 5-O-(1-Carboxyvinyl)-3-phosphoshikimate (R03460, EC 2.5.1.19). Catalysed by cyclohexadieny/prephenate dehydrogenase / 3-phosphoshikimate 1-carboxyvinyltransferase: aroA (Achr_26940).
7) 5-O-(1-Carboxyvinyl)-3-phosphoshikimate <=> Chorismate. 5-O-(1-Carboxyvinyl)-3-phosphoshikimate <=> Chorismate + Orthophosphate (R01714, EC 4.2.3.5). Catalysed by chorismate synthase: aroC (Achr_22790).

## Reaction sequence 26
1) D-Erythrose 4-phosphate <=> 4-Phospho-D-erythronate. D-Erythrose 4-phosphate + NAD+ + H2O <=> 4-Phospho-D-erythronate + NADH + H+ (R01825, EC 1.2.1.72). Catalysed by D-erythrose 4-phosphate dehydrogenase: epd (Achr_35440).
2) 4-Phospho-D-erythronate <=> 2-Oxo-3-hydroxy-4-phosphobutanoate. 4-Phospho-D-erythronate + NAD+ <=> 2-Oxo-3-hydroxy-4-phosphobutanoate + NADH + H+ (R04210, EC 1.1.1.290). Catalysed by erythronate-4-phosphate dehydrogenase: pdxB (Achr_17990).
3) 2-Oxo-3-hydroxy-4-phosphobutanoate <=> O-Phospho-4-hydroxy-L-threonine. O-Phospho-4-hydroxy-L-threonine + 2-Oxoglutarate <=> 2-Oxo-3-hydroxy-4-phosphobutanoate + L-Glutamate (R05085, EC 2.6.1.52). Catalysed by phosphoserine aminotransferase: serC (Achr_26970).
4) O-Phospho-4-hydroxy-L-threonine <=> 2-Amino-3-oxo-4-phosphonooxybutyrate. O-Phospho-4-hydroxy-L-threonine + NAD+ <=> 2-Amino-3-oxo-4-phosphonooxybutyrate + NADH + H+ (R05681, EC 1.1.1.262). Catalysed by 4-hydroxythreonine-4-phosphate dehydrogenase: pdxA (Achr_4830).
5) 2-Amino-3-oxo-4-phosphonooxybutyrate <=> 3-Amino-2-oxopropyl phosphate. 2-Amino-3-oxo-4-phosphonooxybutyrate <=> 3-Amino-2-oxopropyl phosphate + CO2 (R07406, EC 1.1.1.262). Catalysed by 4-hydroxythreonine-4-phosphate dehydrogenase: pdxA.
6) 3-Amino-2-oxopropyl phosphate <=> Pyridoxine phosphate. 3-Amino-2-oxopropyl phosphate + 1-Deoxy-D-xylulose 5-phosphate <=> Pyridoxine phosphate + Orthophosphate + 2 H2O (R05838, EC 2.6.99.2). Catalysed by pyridoxine 5-phosphate synthase: pdxJ (Achr_28920).
7) Pyridoxine phosphate <=> Pyridoxal phosphate. Pyridoxine phosphate + Oxygen <=> Hydrogen peroxide + Pyridoxal phosphate (R00278, EC 1.4.3.5). Catalysed by pyridoxamine 5'-phosphate oxidase: pdxH2 (Achr_15590).

## Reaction sequence 27
1) D-Fructose 6-phosphate <=> D-Glucosamine 6-phosphate. L-Glutamine + D-Fructose 6-phosphate <=> L-Glutamate + D-Glucosamine 6-phosphate (R00768, EC 2.6.1.16). Catalysed by glutamine---fructose-6-phosphate transaminase (isomerizing): glmS (Achr_40410).
2) D-Glucosamine 6-phosphate <=> alpha-D-Glucosamine 1-phosphate. alpha-D-Glucosamine 1-phosphate <=> D-Glucosamine 6-phosphate (R02060, EC 5.4.2.10). Catalysed by phosphoglucosamine mutase: glmM (Achr_7770).
3) alpha-D-Glucosamine 1-phosphate <=> N-Acetyl-alpha-D-glucosamine 1-phosphate. Acetyl-CoA + alpha-D-Glucosamine 1-phosphate <=> CoA + N-Acetyl-alpha-D-glucosamine 1-phosphate (R05332, EC 2.3.1.157). Catalysed by bifunctional UDP-N-acetylglucosamine pyrophosphorylase / glucosamine-1-phosphate N-acetyltransferase: glmU (Achr_40450); UDP-N-acetylglucosamine diphosphorylase / glucose-1-phosphate thymidylyltransferase / UDP-N-acetylgalactosamine diphosphorylase / glucosamine-1-phosphate N-acetyltransferase / galactosamine-1-phosphate N-acetyltransferase: Achr_39830.
4) N-Acetyl-alpha-D-glucosamine 1-phosphate <=> UDP-N-acetyl-alpha-D-glucosamine. UTP + N-Acetyl-alpha-D-glucosamine 1-phosphate <=> Diphosphate + UDP-N-acetyl-alpha-D-glucosamine (R00416, EC 2.7.7.23). Catalysed by bifunctional UDP-N-acetylglucosamine pyrophosphorylase / glucosamine-1-phosphate N-acetyltransferase: glmU; UDP-N-acetylglucosamine diphosphorylase / glucose-1-phosphate thymidylyltransferase / UDP-N-acetylgalactosamine diphosphorylase / glucosamine-1-phosphate N-acetyltransferase / galactosamine-1-phosphate N-acetyltransferase: Achr_39830.
5) UDP-N-acetyl-alpha-D-glucosamine <=> UDP-N-acetyl-3-(1-carboxyvinyl)-D-glucosamine. Phosphoenolpyruvate + UDP-N-acetyl-alpha-D-glucosamine <=> UDP-N-acetyl-3-(1-carboxyvinyl)-D-glucosamine + Orthophosphate (R00660, EC 2.5.1.7). Catalysed by UDP-N-acetylglucosamine 1-carboxyvinyltransferase: murA (Achr_29770).
6) UDP-N-acetyl-3-(1-carboxyvinyl)-D-glucosamine <=> UDP-N-acetylmuramate. UDP-N-acetylmuramate + NAD+ <=> UDP-N-acetyl-3-(1-carboxyvinyl)-D-glucosamine + NADH + H+ (R03191, EC 1.3.1.98). Catalysed by UDP-N-acetylmuramate dehydrogenase: murB (Achr_28040). Alternatively: UDP-N-acetylmuramate + NADP+ <=> UDP-N-acetyl-3-(1-carboxyvinyl)-D-glucosamine + NADPH + H+ (R03192, EC 1.3.1.98). Catalysed by UDP-N-acetylmuramate dehydrogenase: murB.

## Reaction sequence 28
1) Chorismate <=> Anthranilate. Chorismate + Ammonia <=> Anthranilate + Pyruvate + H2O (R00985, EC 4.1.3.27). Catalysed by anthranilate synthase component I: trpE (Achr_4940); anthranilate synthase component II: trpGD (Achr_5380). Alternatively: Chorismate + L-Glutamine <=> Anthranilate + Pyruvate + L-Glutamate (R00986, EC 4.1.3.27). Catalysed by anthranilate synthase component I: trpE; anthranilate synthase component II: trpGD.
2) Anthranilate <=> N-(5-Phospho-D-ribosyl)anthranilate. N-(5-Phospho-D-ribosyl)anthranilate + Diphosphate <=> Anthranilate + 5-Phospho-alpha-D-ribose 1-diphosphate (R01073, EC 2.4.2.18). Catalysed by anthranilate phosphoribosyltransferase: trpD (Achr_5390).
3) N-(5-Phospho-D-ribosyl)anthranilate <=> 1-(2-Carboxyphenylamino)-1-deoxy-D-ribulose 5-phosphate (R03509, EC 5.3.1.24). Catalysed by phosphoribosylanthranilate isomerase: trpF (Achr_14170).
4) 1-(2-Carboxyphenylamino)-1-deoxy-D-ribulose 5-phosphate <=> Indoleglycerol phosphate. 1-(2-Carboxyphenylamino)-1-deoxy-D-ribulose 5-phosphate <=> Indoleglycerol phosphate + CO2 + H2O (R03508, EC 4.1.1.48). Catalysed by indole-3-glycerol phosphate synthase: trpC (Achr_5400).
5) Indoleglycerol phosphate <=> L-Tryptophan. L-Serine + Indoleglycerol phosphate <=> L-Tryptophan + D-Glyceraldehyde 3-phosphate + H2O (R02722, EC 4.2.1.20). Catalysed by tryptophan synthase alpha chain: trpA (Achr_2100); tryptophan synthase beta chain: trpB (Achr_2090).

## Reaction sequence 29
1) L-Glutamate <=> N-Acetyl-L-glutamate. Acetyl-CoA + L-Glutamate <=> CoA + N-Acetyl-L-glutamate (R00259, EC 2.3.1.1). Catalysed by glutamate N-acetyltransferase / amino-acid N-acetyltransferase: argJ (Achr_29310); amino-acid N-acetyltransferase: argA (Achr_36190); N-acetylglutamate synthase: Achr_30550.
2) N-Acetyl-L-glutamate <=> N-Acetyl-L-glutamate 5-phosphate. ATP + N-Acetyl-L-glutamate <=> ADP + N-Acetyl-L-glutamate 5-phosphate (R02649, EC 2.7.2.8). Catalysed by acetylglutamate kinase: argB (Achr_38620).
3) N-Acetyl-L-glutamate 5-phosphate <=> N-Acetyl-L-glutamate 5-semialdehyde. N-Acetyl-L-glutamate 5-semialdehyde + Orthophosphate + NADP+ <=> N-Acetyl-L-glutamate 5-phosphate + NADPH + H+ (R03443, EC 1.2.1.38). Catalysed by N-acetyl-gamma-glutamyl-phosphate reductase: argC (Achr_5470).
4) N-Acetyl-L-glutamate 5-semialdehyde <=> N-Acetylornithine. N-Acetylornithine + 2-Oxoglutarate <=> N-Acetyl-L-glutamate 5-semialdehyde + L-Glutamate (R02283, EC 2.6.1.11). Catalysed by acetylornithine/N-succinyldiaminopimelate aminotransferase: Achr_36360.
5) N-Acetylornithine <=> L-Ornithine. N-Acetylornithine + H2O <=> Acetate + L-Ornithine (R00669, EC 3.5.1.16). Catalysed by acetylornithine deacetylase: argE (Achr_36200). Alternatively: N-Acetylornithine + L-Glutamate <=> L-Ornithine + N-Acetyl-L-glutamate (R02282, EC 2.3.1.35). Catalysed by glutamate N-acetyltransferase / amino-acid N-acetyltransferase: argJ.

## Reaction sequence 30
1) Acetyl-CoA + Oxaloacetate <=> Citrate. Reaction R00351 (gltA, prpC), as in step 1 of reaction sequence 3.
2) Citrate <=> cis-Aconitate. Reaction R01325 (acnA, acnB), as in step 2 of reaction sequence 3.
3) cis-Aconitate <=> Isocitrate. Reaction R01900 (acnA, acnB), as in step 2 of reaction sequence 3.
4) Isocitrate <=> Glyoxylate. Isocitrate <=> Succinate + Glyoxylate (R00479, EC 4.1.3.1). Catalysed by isocitrate/methylisocitrate lyase: Achr_19360.
5) Acetyl-CoA + Glyoxylate <=> (S)-Malate. (S)-Malate + CoA <=> Acetyl-CoA + H2O + Glyoxylate (R00472, EC 2.3.3.9). Catalysed by malate synthase: glcB (Achr_5800).
6) (S)-Malate <=> Oxaloacetate. Reaction R00342 (mdh), as in step 10 of reaction sequence 3.

## Reaction sequence 31
1) L-Aspartate <=> 4-Phospho-L-aspartate. Reaction R00480 (lysC), as in step 1 of reaction sequence 10.
2) 4-Phospho-L-aspartate <=> L-Aspartate 4-semialdehyde. Reaction R02291 (asd, Achr_14140), as in step 2 of reaction sequence 10.
3) L-Aspartate 4-semialdehyde <=> L-Homoserine. L-Homoserine + NAD+ <=> L-Aspartate 4-semialdehyde + NADH + H+ (R01773, EC 1.1.1.3). Catalysed by homoserine dehydrogenase: hom (Achr_10810). Alternatively: L-Homoserine + NADP+ <=> L-Aspartate 4-semialdehyde + NADPH + H+ (R01775, EC 1.1.1.3). Catalysed by homoserine dehydrogenase: hom.
4) L-Homoserine <=> O-Phospho-L-homoserine. ATP + L-Homoserine <=> ADP + O-Phospho-L-homoserine (R01771, EC 2.7.1.39). Catalysed by homoserine kinase type II: thrB (Achr_670).
5) O-Phospho-L-homoserine <=> L-Threonine. O-Phospho-L-homoserine + H2O <=> L-Threonine + Orthophosphate (R01466, EC 4.2.3.1). Catalysed by threonine synthase: thrC (Achr_10820).

## Reaction sequence 32 (genes listed for only part of it)
1) Geranylgeranyl diphosphate <=> Prephytoene diphosphate. 2 Geranylgeranyl diphosphate <=> Diphosphate + Prephytoene diphosphate (R02065, EC 2.5.1.32). Catalysed by 15-cis-phytoene synthase: crtB (Achr_15270).
2) Prephytoene diphosphate <=> 15-cis-Phytoene. Prephytoene diphosphate <=> Diphosphate + 15-cis-Phytoene (R04218, EC 2.5.1.32). Catalysed by 15-cis-phytoene synthase: crtB.
3) 15-cis-Phytoene <=> 15,9'-dicis-Phytofluene. Reaction R09653. No gene is listed for this step.
4) 15,9'-dicis-Phytofluene <=> 9,15,9'-tricis-zeta-Carotene. Reaction R09654. No gene is listed for this step.
5) 9,15,9'-tricis-zeta-Carotene <=> 9,9'-dicis-zeta-Carotene. Reaction R09655. No gene is listed for this step.
6) 9,9'-dicis-zeta-Carotene <=> 7,9,9'-tricis-Neurosporene. Reaction R09656. No gene is listed for this step.
7) 7,9,9'-tricis-Neurosporene <=> 7,9,7',9'-tetracis-Lycopene. Reaction R09658. No gene is listed for this step.
8) 7,9,7',9'-tetracis-Lycopene <=> Lycopene. Reaction R07512. No gene is listed for this step.
9) From the product of step 2: 15-cis-Phytoene <=> all-trans-Phytofluene. 15-cis-Phytoene + Acceptor <=> all-trans-Phytofluene + Reduced acceptor (R09692, EC 1.3.99.28, 1.3.99.29, 1.3.99.31). Catalysed by phytoene desaturase: Achr_15280.
10) all-trans-Phytofluene <=> all-trans-zeta-Carotene. all-trans-Phytofluene + Acceptor <=> all-trans-zeta-Carotene + Reduced acceptor (R04787, EC 1.3.99.28, 1.3.99.29, 1.3.99.31). Catalysed by phytoene desaturase: Achr_15280.
11) all-trans-zeta-Carotene <=> all-trans-Neurosporene. all-trans-zeta-Carotene + Reduced acceptor + Oxygen <=> all-trans-Neurosporene + 2 H2O + Acceptor (R04798, EC 1.3.99.26, 1.3.99.28, 1.3.99.31). Catalysed by phytoene desaturase: Achr_15280.
12) all-trans-Neurosporene <=> Lycopene. all-trans-Neurosporene + Reduced acceptor + Oxygen <=> Lycopene + Acceptor + 2 H2O (R04800, EC 1.3.99.26, 1.3.99.31). Catalysed by phytoene desaturase: Achr_15280.

## Reaction sequence 33
1) UDP <=> dUDP. Reaction R02018 (nrdA, Achr_570, nrdB), as in step 7 of reaction sequence 20.
2) dUDP <=> dUTP. Reaction R02331 (ndk), as in step 8 of reaction sequence 20.
3) dUTP <=> dUMP. dUTP + H2O <=> dUMP + Diphosphate (R02100, EC 3.6.1.23). Catalysed by dUTP diphosphatase: dut (Achr_38600).
4) dUMP <=> dTMP. dUMP + 5,10-Methylenetetrahydrofolate <=> Dihydrofolate + dTMP (R02101, EC 2.1.1.45). Catalysed by thymidylate synthase: thyA (Achr_3920).
5) dTMP <=> dTDP. ATP + dTMP <=> ADP + dTDP (R02094, EC 2.7.4.9). Catalysed by dTMP kinase: Achr_27890.
6) dTDP <=> dTTP. ATP + dTDP <=> ADP + dTTP (R02093, EC 2.7.4.6). Catalysed by nucleoside-diphosphate kinase: ndk.

## Reaction sequence 34 (genes listed for only part of it)
1) AMP <=> IMP. Reaction R00181. No gene is listed for this step.
2) IMP <=> Inosine. IMP + H2O <=> Inosine + Orthophosphate (R01126, EC 3.1.3.5, 3.1.3.-). Catalysed by 5'-nucleotidase: Achr_500; 5'/3'-nucleotidase: surE (Achr_11650); GMP/IMP 5'-nucleotidase: Achr_35510.
3) From the substrate of step 1: AMP <=> Adenosine. AMP + H2O <=> Adenosine + Orthophosphate (R00183, EC 3.1.3.5). Catalysed by 5'-nucleotidase: Achr_500; 5'/3'-nucleotidase: surE.
4) Adenosine <=> Inosine. Adenosine + H2O <=> Inosine + Ammonia (R01560, EC 3.5.4.4). Catalysed by purine-nucleoside/S-methyl-5'-thioadenosine phosphorylase / adenosine deaminase: Achr_30620.
5) Inosine <=> Hypoxanthine. Inosine + Orthophosphate <=> Hypoxanthine + alpha-D-Ribose 1-phosphate (R01863, EC 2.4.2.1). Catalysed by purine-nucleoside/S-methyl-5'-thioadenosine phosphorylase / adenosine deaminase: Achr_30620; purine/pyrimidine-nucleoside phosphorylase: Achr_18000.
6) Hypoxanthine <=> Xanthine. Hypoxanthine + NAD+ + H2O <=> Xanthine + NADH + H+ (R01768, EC 1.17.1.4). Catalysed by xanthine dehydrogenase small subunit: xdhA (Achr_24060); xanthine dehydrogenase large subunit: xdhB (Achr_24070).
7) Xanthine <=> Urate. Xanthine + NAD+ + H2O <=> Urate + NADH + H+ (R02103, EC 1.17.1.4). Catalysed by xanthine dehydrogenase small subunit: xdhA; xanthine dehydrogenase large subunit: xdhB.

## Reaction sequence 35
1) IMP <=> Xanthosine 5'-phosphate. IMP + NAD+ + H2O <=> Xanthosine 5'-phosphate + NADH + H+ (R01130, EC 1.1.1.205). Catalysed by IMP dehydrogenase: Achr_10520.
2) Xanthosine 5'-phosphate <=> GMP. ATP + Xanthosine 5'-phosphate + Ammonia <=> AMP + Diphosphate + GMP (R01230, EC 6.3.5.2). Catalysed by GMP synthase (glutamine-hydrolysing): guaA (Achr_10530), Achr_16130. Alternatively: ATP + Xanthosine 5'-phosphate + L-Glutamine + H2O <=> AMP + Diphosphate + GMP + L-Glutamate (R01231, EC 6.3.5.2). Catalysed by GMP synthase (glutamine-hydrolysing): guaA, Achr_16130.
3) GMP <=> GDP. ATP + GMP <=> ADP + GDP (R00332, EC 2.7.4.8). Catalysed by guanylate kinase: Achr_38690.
4) GDP <=> GTP. ATP + GDP <=> ADP + GTP (R00330, EC 2.7.4.6). Catalysed by nucleoside-diphosphate kinase: ndk.

## Reaction sequence 36
1) UMP <=> UDP. ATP + UMP <=> ADP + UDP (R00158, EC 2.7.4.22). Catalysed by uridylate kinase: pyrH (Achr_11400).
2) UDP <=> UTP. ATP + UDP <=> ADP + UTP (R00156, EC 2.7.4.6). Catalysed by nucleoside-diphosphate kinase: ndk.

The pathway described above: Metabolic pathways - Azotobacter chroococcum
KEGG pathway acx01100
